Glycerophospholipid metabolism in an organism or community that the file does not name
Subsystem of 515619.6.PATRIC.KEGGprot.bhi (csbl/cdifficile_diet_interactions), a genome-scale metabolic model of an organism or community that the file does not name. It holds 15 reactions and 19 genes.
The model file names no subsystems; reactions are grouped by the subsystem or pathway that their identifiers have in BiGG, VMH, KEGG or MetaCyc, so a group may be only a fragment of its pathway.
The model names genes by KEGG entries, such as ere:EUBREC_0409. These are probably homologs, not this organism's own genes.

1. Glycerophosphodiester phosphodiesterase (Glycerophosphoethanolamine) (rxn29959_c), EC 3.1.4.2, 3.1.4.46
   Glycerophosphoethanolamine + H2O → Aminoethanol + H+ + Glycerol-3-phosphate  (cytosol)
   Genes: ere:EUBREC_0409

2. RXN-6841 (rxn28327_c), EC 1.1.5.3, 1.1.99.5
   FAD + Glycerol-3-phosphate ⇌ Glycerone-phosphate + FADH2  (cytosol)
   Genes: ere:EUBREC_2588

3. 1.1.1.8-RXN (rxn37873_c), EC 1.1.1.94
   NAD + Glycerol-3-phosphate ⇌ NADH + H+ + Glycerone-phosphate  (cytosol)
   Genes: ere:EUBREC_2285

4. Glycerol-3-Phosphate Dehydrogenase (Nad(P)+)-(Nadp) (rxn31786_c), EC 1.1.1.94
   NADP + Glycerol-3-phosphate ⇌ NADPH + H+ + Glycerone-phosphate  (cytosol)
   Genes: ere:EUBREC_2285

5. Sn-Glycerol-1-Phosphate:Nad 2-Oxidoreductase (rxn15545_c), EC 1.1.1.261
   DL-Glyceryl 1-phosphate + NAD ⇌ NADH + H+ + Glycerone-phosphate  (cytosol)
   Genes: ere:EUBREC_2435

6. Sn-Glycerol-1-Phosphate:Nadp 2-Oxidoreductase (rxn15546_c), EC 1.1.1.261
   NADP + DL-Glyceryl 1-phosphate ⇌ NADPH + H+ + Glycerone-phosphate  (cytosol)
   Genes: ere:EUBREC_2435

7. CDPdiacylglycerol:sn-glycerol-3-phosphate 3-phosphatidyltransferase (rxn06045_c), EC 2.7.8.5
   Glycerol-3-phosphate + CDP-diacylglycerol ⇌ CMP + H+ + Phosphatidylglycerophosphate  (cytosol)
   Genes: ere:EUBREC_1676

8. Phosphatidylglycerophosphate phosphohydrolase (rxn06080_c), EC 3.1.3.27
   Phosphatidylglycerophosphate + H2O ⇌ Phosphatidylglycerol + Phosphate  (cytosol)
   Genes: spg:SpyM3_1587

9. cardiolipin synthase (rxn07267_c), EC 2.7.8.-
   2 Phosphatidylglycerol ⇌ Cardiolipin + Glycerol  (cytosol)
   Genes: llu:AKJ09_06627 or asl:Aeqsu_0779 or ere:EUBREC_0199 or ere:EUBREC_1933 or xph:XppCFBP6546_13635 or anr:Ana3638_18280 or bfl:Bfl433

10. Cdp-Diacylglycerol:Phosphatidylglycerol 3-Phosphatidyltransferase (rxn06081_c), EC 2.7.8.-
   CDP-diacylglycerol + Phosphatidylglycerol ⇌ Cardiolipin + CMP + H+  (cytosol)
   Genes: ere:EUBREC_3482

11. CTP:sn-glycerol-3-phosphate cytidylyltransferase (rxn00621_c), EC 2.7.7.39
   CTP + Glycerol-3-phosphate ⇌ CDPglycerol + PPi  (cytosol)

12. Sn-Glycero-3-Phosphocholine Glycerophosphohydrolase (rxn33398_c), EC 3.1.4.2, 3.1.4.46
   Glycerophosphocholine + H2O → Choline + H+ + Glycerol-3-phosphate  (cytosol)
   Genes: ere:EUBREC_0409

13. Phsophatidyl-L-serine carboxy-lyase (rxn06090_c), EC 4.1.1.65
   ps_BS + H+ ⇌ Phosphatidylethanolamine + CO2  (cytosol)
   Genes: lbj:LBJ_1632 or ere:EUBREC_2565 or lbl:LBL_1850

14. CTP:phosphatidate cytidyltransferase (rxn06043_c), EC 2.7.7.41
   CTP + 1,2-diacyl-sn-glycerol 3-phosphate ⇌ PPi + CDP-diacylglycerol  (cytosol)
   Genes: ere:EUBREC_1768

15. Cholinephosphate Cytidylyltransferase (rxn31777_c), EC 2.7.7.15
   Phosphocholine + CTP ⇌ CDPcholine + PPi  (cytosol)
   Genes: ere:EUBREC_2650